One subsystem of ecModel (SysBioChalmers/EnzymeConstrained_humanModels), a genome-scale metabolic model of Homo sapiens: 139 reactions and 32 genes.

1. (arm)
   NADP+ + retinol → pmet_HMR_6632  (endoplasmic reticulum)
   Genes: RDH11 or RDH10 or DHRS3

2. (No1)
   0.15432 prot_Q8TC12 [extracellular] + pmet_HMR_6632 [endoplasmic reticulum] → H+ [endoplasmic reticulum] + NADPH [endoplasmic reticulum] + retinal [endoplasmic reticulum]
   Genes: RDH11

3. (No1)
   H2O [endoplasmic reticulum] + NAD+ [endoplasmic reticulum] + retinal [endoplasmic reticulum] + 1.3959e-06 prot_P00352 [extracellular] → 2 H+ [endoplasmic reticulum] + NADH [endoplasmic reticulum] + retinoate [endoplasmic reticulum]
   Genes: ALDH1A1

4. (reversible)
   retinoate → 9-cis-retinoate  (endoplasmic reticulum)

5. HMR_6660
   9-cis-retinoate → retinoate  (endoplasmic reticulum)

6. (arm)
   H+ + NADPH + O2 + retinoate → pmet_HMR_6658  (endoplasmic reticulum)
   Genes: CYP2E1 or CYP1B1 or CYP1A1 or CYP2U1 or CYP2S1

7. (No1)
   1.177e-05 prot_P05181 [extracellular] + pmet_HMR_6658 [endoplasmic reticulum] → 18-hydroxy-all-trans-retinoate [endoplasmic reticulum] + H2O [endoplasmic reticulum] + NADP+ [endoplasmic reticulum]
   Genes: CYP2E1

8. (No2)
   2.1786e-05 prot_Q16678 [extracellular] + pmet_HMR_6658 [endoplasmic reticulum] → 18-hydroxy-all-trans-retinoate [endoplasmic reticulum] + H2O [endoplasmic reticulum] + NADP+ [endoplasmic reticulum]
   Genes: CYP1B1

9. (No3)
   2.1786e-05 prot_P04798 [extracellular] + pmet_HMR_6658 [endoplasmic reticulum] → 18-hydroxy-all-trans-retinoate [endoplasmic reticulum] + H2O [endoplasmic reticulum] + NADP+ [endoplasmic reticulum]
   Genes: CYP1A1

10. (No4)
   2.1786e-05 prot_Q7Z449 [extracellular] + pmet_HMR_6658 [endoplasmic reticulum] → 18-hydroxy-all-trans-retinoate [endoplasmic reticulum] + H2O [endoplasmic reticulum] + NADP+ [endoplasmic reticulum]
   Genes: CYP2U1

11. (No5)
   2.1786e-05 prot_Q96SQ9 [extracellular] + pmet_HMR_6658 [endoplasmic reticulum] → 18-hydroxy-all-trans-retinoate [endoplasmic reticulum] + H2O [endoplasmic reticulum] + NADP+ [endoplasmic reticulum]
   Genes: CYP2S1

12. (No1)
   H+ [endoplasmic reticulum] + NADPH [endoplasmic reticulum] + O2 [endoplasmic reticulum] + retinoate [endoplasmic reticulum] + 1.177e-05 prot_O43174 [extracellular] → 4-hydroxy-all-trans-retinoate [endoplasmic reticulum] + H2O [endoplasmic reticulum] + NADP+ [endoplasmic reticulum]
   Genes: CYP26A1

13. (No1)
   4-hydroxy-all-trans-retinoate [endoplasmic reticulum] + NADPH [endoplasmic reticulum] + O2 [endoplasmic reticulum] + 1.177e-05 prot_Q9NR63 [extracellular] → 4-oxo-all-trans-retinoate [endoplasmic reticulum] + H+ [endoplasmic reticulum] + H2O [endoplasmic reticulum] + NADP+ [endoplasmic reticulum]
   Genes: CYP26B1

14. (reversible) (No1)
   2 H+ [endoplasmic reticulum] + NADH [endoplasmic reticulum] + retinoate [endoplasmic reticulum] + 0.0039683 prot_P00352 [extracellular] → 13-cis-retinal [endoplasmic reticulum] + H2O [endoplasmic reticulum] + NAD+ [endoplasmic reticulum]
   Genes: ALDH1A1

15. (No1)
   13-cis-retinal [endoplasmic reticulum] + H2O [endoplasmic reticulum] + NAD+ [endoplasmic reticulum] + 8.4175e-05 prot_P00352 [extracellular] → 2 H+ [endoplasmic reticulum] + NADH [endoplasmic reticulum] + retinoate [endoplasmic reticulum]
   Genes: ALDH1A1

16. (No1)
   13-cis-retinal [endoplasmic reticulum] + H2O [endoplasmic reticulum] + NAD+ [endoplasmic reticulum] + 8.4175e-05 prot_P00352 [extracellular] → 13-cis-retinoate [endoplasmic reticulum] + 2 H+ [endoplasmic reticulum] + NADH [endoplasmic reticulum]
   Genes: ALDH1A1

17. (No1)
   13-cis-retinoate [endoplasmic reticulum] + H+ [endoplasmic reticulum] + NADPH [endoplasmic reticulum] + O2 [endoplasmic reticulum] + 1.177e-05 prot_Q9NR63 [extracellular] → 4-oxo-13-cis-retinoate [endoplasmic reticulum] + H2O [endoplasmic reticulum] + NADP+ [endoplasmic reticulum]
   Genes: CYP26B1

18. (reversible) (No1)
   13-cis-retinoate [endoplasmic reticulum] + 2 H+ [endoplasmic reticulum] + NADH [endoplasmic reticulum] + 0.0039683 prot_P00352 [extracellular] → 13-cis-retinal [endoplasmic reticulum] + H2O [endoplasmic reticulum] + NAD+ [endoplasmic reticulum]
   Genes: ALDH1A1

19. (No1)
   13-cis-retinal [endoplasmic reticulum] + H+ [endoplasmic reticulum] + NADPH [endoplasmic reticulum] + O2 [endoplasmic reticulum] + 1.177e-05 prot_O43174 [extracellular] → 4-OH-13-cis-retinal [endoplasmic reticulum] + H2O [endoplasmic reticulum] + NADP+ [endoplasmic reticulum]
   Genes: CYP26A1

20. (No1)
   9-cis-retinoate [endoplasmic reticulum] + NADPH [endoplasmic reticulum] + O2 [endoplasmic reticulum] + 1.177e-05 prot_Q9NR63 [extracellular] → 4-oxo-9-cis-retinoate [endoplasmic reticulum] + H+ [endoplasmic reticulum] + H2O [endoplasmic reticulum] + NADP+ [endoplasmic reticulum]
   Genes: CYP26B1

21. (No1)
   4-oxo-9-cis-retinoate [endoplasmic reticulum] + UDP-glucuronate [endoplasmic reticulum] + 1.9399e-07 prot_P19224 [extracellular] → 4-oxo-9-cis-retinoyl-beta-glucuronide [endoplasmic reticulum] + UDP [endoplasmic reticulum]
   Genes: UGT1A6

22. (reversible) (No1)
   9-cis-retinoate [endoplasmic reticulum] + 2 H+ [endoplasmic reticulum] + NADH [endoplasmic reticulum] + 0.0039683 prot_P00352 [extracellular] → 9-cis-retinal [endoplasmic reticulum] + H2O [endoplasmic reticulum] + NAD+ [endoplasmic reticulum]
   Genes: ALDH1A1

23. (No1)
   9-cis-retinal [endoplasmic reticulum] + H2O [endoplasmic reticulum] + NAD+ [endoplasmic reticulum] + 8.4175e-05 prot_P00352 [extracellular] → 9-cis-retinoate [endoplasmic reticulum] + 2 H+ [endoplasmic reticulum] + NADH [endoplasmic reticulum]
   Genes: ALDH1A1

24. (No1)
   9-cis-retinal [endoplasmic reticulum] + H+ [endoplasmic reticulum] + NADPH [endoplasmic reticulum] + O2 [endoplasmic reticulum] + 2.1786e-05 prot_P05177 [extracellular] → 4-OH-9-cis-retinal [endoplasmic reticulum] + H2O [endoplasmic reticulum] + NADP+ [endoplasmic reticulum]
   Genes: CYP1A2

25. (No1)
   4-OH-9-cis-retinal [endoplasmic reticulum] + NADPH [endoplasmic reticulum] + O2 [endoplasmic reticulum] + 2.1786e-05 prot_P05177 [extracellular] → 4-oxo-9-cis-retinal [endoplasmic reticulum] + H+ [endoplasmic reticulum] + H2O [endoplasmic reticulum] + NADP+ [endoplasmic reticulum]
   Genes: CYP1A2

26. (No1)
   H+ [endoplasmic reticulum] + NADPH [endoplasmic reticulum] + O2 [endoplasmic reticulum] + retinal [endoplasmic reticulum] + 2.1786e-05 prot_P05177 [extracellular] → 4-OH-retinal [endoplasmic reticulum] + H2O [endoplasmic reticulum] + NADP+ [endoplasmic reticulum]
   Genes: CYP1A2

27. (No2)
   0.15432 prot_Q8IZV5 [extracellular] + pmet_HMR_6632 [endoplasmic reticulum] → H+ [endoplasmic reticulum] + NADPH [endoplasmic reticulum] + retinal [endoplasmic reticulum]
   Genes: RDH10

28. (No3)
   0.15432 prot_O75911 [extracellular] + pmet_HMR_6632 [endoplasmic reticulum] → H+ [endoplasmic reticulum] + NADPH [endoplasmic reticulum] + retinal [endoplasmic reticulum]
   Genes: DHRS3

29. (arm)
   NAD+ + retinol → pmet_HMR_6633  (endoplasmic reticulum)
   Genes: RDH5 or SDR16C5 or ADH5

30. (No1)
   2.2401e-09 prot_Q92781 [extracellular] + pmet_HMR_6633 [endoplasmic reticulum] → H+ [endoplasmic reticulum] + NADH [endoplasmic reticulum] + retinal [endoplasmic reticulum]
   Genes: RDH5

31. (No2)
   0.013889 prot_Q8N3Y7 [extracellular] + pmet_HMR_6633 [endoplasmic reticulum] → H+ [endoplasmic reticulum] + NADH [endoplasmic reticulum] + retinal [endoplasmic reticulum]
   Genes: SDR16C5

32. (No3)
   1.5288e-07 prot_P11766 [extracellular] + pmet_HMR_6633 [endoplasmic reticulum] → H+ [endoplasmic reticulum] + NADH [endoplasmic reticulum] + retinal [endoplasmic reticulum]
   Genes: ADH5

33. (No1)
   H+ [endoplasmic reticulum] + NADPH [endoplasmic reticulum] + O2 [endoplasmic reticulum] + retinol [endoplasmic reticulum] + 1.177e-05 prot_Q9NR63 [extracellular] → 4-hydroxyvitamin A1 [endoplasmic reticulum] + H2O [endoplasmic reticulum] + NADP+ [endoplasmic reticulum]
   Genes: CYP26B1

34. (No1)
   4-OH-9-cis-retinal [cytosol] + NADPH [cytosol] + O2 [cytosol] + 2.1786e-05 prot_P05177 [extracellular] → 4-oxo-9-cis-retinal [cytosol] + H+ [cytosol] + H2O [cytosol] + NADP+ [cytosol]
   Genes: CYP1A2

35. HMR_6651
   retinal → 11-cis-retinal  (cytosol)
   Genes: RBP1

36. (arm)
   11-cis-retinal + H+ + NADH → pmet_HMR_6638  (cytosol)
   Genes: RDH5 or DHRS4 or SDR16C5 or DHRS4L2 or RBP3

37. (No1)
   2.2401e-09 prot_Q92781 [extracellular] + pmet_HMR_6638 [cytosol] → 11-cis-retinol [cytosol] + NAD+ [cytosol]
   Genes: RDH5

38. HMR_8711
   11-cis-retinol → retinol  (cytosol)

39. (reversible)
   retinol → 11-cis-retinol  (cytosol)

40. (arm)
   11-cis-retinol + PC-LD pool → pmet_HMR_6639  (cytosol)
   Genes: DGAT2 or DGAT1

41. (No1)
   0.031746 prot_Q96PD7 [extracellular] + pmet_HMR_6639 [cytosol] → 11-cis-retinyl-palmitate [cytosol] + 1-lysolecithin pool [cytosol]
   Genes: DGAT2

42. (reversible) (arm)
   11-cis-retinyl-palmitate + CoA → pmet_HMR_6671_REV  (cytosol)
   Genes: DGAT2 or DGAT1

43. (reversible) (No1)
   0.031746 prot_Q96PD7 [extracellular] + pmet_HMR_6671_REV [cytosol] → 11-cis-retinol [cytosol] + palmitoyl-CoA [cytosol]
   Genes: DGAT2

44. (arm)
   11-cis-retinol + palmitoyl-CoA → pmet_HMR_6671  (cytosol)
   Genes: DGAT2 or DGAT1

45. (No1)
   0.00030193 prot_Q96PD7 [extracellular] + pmet_HMR_6671 [cytosol] → 11-cis-retinyl-palmitate [cytosol] + CoA [cytosol]
   Genes: DGAT2

46. (No2)
   0.00030193 prot_O75907 [extracellular] + pmet_HMR_6671 [cytosol] → 11-cis-retinyl-palmitate [cytosol] + CoA [cytosol]
   Genes: DGAT1

47. (reversible) (arm)
   11-cis-retinol + NAD+ → pmet_HMR_6638_REV  (cytosol)
   Genes: RDH5 or DHRS4 or SDR16C5 or DHRS4L2 or RBP3

48. (reversible) (No1)
   2.2401e-09 prot_Q92781 [extracellular] + pmet_HMR_6638_REV [cytosol] → 11-cis-retinal [cytosol] + H+ [cytosol] + NADH [cytosol]
   Genes: RDH5

49. (arm)
   11-cis-retinal + H+ + NADPH → pmet_HMR_8709  (cytosol)
   Genes: RDH5 or DHRS4 or SDR16C5 or DHRS4L2 or RBP3

50. (No1)
   2.2401e-09 prot_Q92781 [extracellular] + pmet_HMR_8709 [cytosol] → 11-cis-retinol [cytosol] + NADP+ [cytosol]
   Genes: RDH5

51. (reversible) (arm)
   11-cis-retinol + NADP+ → pmet_HMR_8709_REV  (cytosol)
   Genes: RDH5 or DHRS4 or SDR16C5 or DHRS4L2 or RBP3

52. (reversible) (No1)
   2.2401e-09 prot_Q92781 [extracellular] + pmet_HMR_8709_REV [cytosol] → 11-cis-retinal [cytosol] + H+ [cytosol] + NADPH [cytosol]
   Genes: RDH5

53. (reversible) (No2)
   1.1431e-06 prot_Q9BTZ2 [extracellular] + pmet_HMR_8709_REV [cytosol] → 11-cis-retinal [cytosol] + H+ [cytosol] + NADPH [cytosol]
   Genes: DHRS4

54. (reversible) (No3)
   0.013889 prot_Q8N3Y7 [extracellular] + pmet_HMR_8709_REV [cytosol] → 11-cis-retinal [cytosol] + H+ [cytosol] + NADPH [cytosol]
   Genes: SDR16C5

55. (reversible) (No4)
   1.1067e-06 prot_Q6PKH6 [extracellular] + pmet_HMR_8709_REV [cytosol] → 11-cis-retinal [cytosol] + H+ [cytosol] + NADPH [cytosol]
   Genes: DHRS4L2

56. (reversible) (No5)
   1.1431e-06 prot_P10745 [extracellular] + pmet_HMR_8709_REV [cytosol] → 11-cis-retinal [cytosol] + H+ [cytosol] + NADPH [cytosol]
   Genes: RBP3

57. (No2)
   1.5518e-06 prot_Q9BTZ2 [extracellular] + pmet_HMR_8709 [cytosol] → 11-cis-retinol [cytosol] + NADP+ [cytosol]
   Genes: DHRS4

58. (No3)
   0.013889 prot_Q8N3Y7 [extracellular] + pmet_HMR_8709 [cytosol] → 11-cis-retinol [cytosol] + NADP+ [cytosol]
   Genes: SDR16C5

59. (No4)
   1.5518e-06 prot_Q6PKH6 [extracellular] + pmet_HMR_8709 [cytosol] → 11-cis-retinol [cytosol] + NADP+ [cytosol]
   Genes: DHRS4L2

60. (No5)
   1.5518e-06 prot_P10745 [extracellular] + pmet_HMR_8709 [cytosol] → 11-cis-retinol [cytosol] + NADP+ [cytosol]
   Genes: RBP3

61. (reversible) (No2)
   1.1292e-06 prot_Q9BTZ2 [extracellular] + pmet_HMR_6638_REV [cytosol] → 11-cis-retinal [cytosol] + H+ [cytosol] + NADH [cytosol]
   Genes: DHRS4

62. (reversible) (No3)
   0.013889 prot_Q8N3Y7 [extracellular] + pmet_HMR_6638_REV [cytosol] → 11-cis-retinal [cytosol] + H+ [cytosol] + NADH [cytosol]
   Genes: SDR16C5

63. (reversible) (No4)
   1.5288e-07 prot_Q6PKH6 [extracellular] + pmet_HMR_6638_REV [cytosol] → 11-cis-retinal [cytosol] + H+ [cytosol] + NADH [cytosol]
   Genes: DHRS4L2

64. (reversible) (No5)
   1.1292e-06 prot_P10745 [extracellular] + pmet_HMR_6638_REV [cytosol] → 11-cis-retinal [cytosol] + H+ [cytosol] + NADH [cytosol]
   Genes: RBP3

65. (reversible) (No2)
   0.031746 prot_O75907 [extracellular] + pmet_HMR_6671_REV [cytosol] → 11-cis-retinol [cytosol] + palmitoyl-CoA [cytosol]
   Genes: DGAT1

66. (No2)
   0.031746 prot_O75907 [extracellular] + pmet_HMR_6639 [cytosol] → 11-cis-retinyl-palmitate [cytosol] + 1-lysolecithin pool [cytosol]
   Genes: DGAT1

67. (arm)
   NADP+ + retinol → pmet_HMR_6630  (cytosol)
   Genes: RDH11 or RDH10 or DHRS3

68. (No1)
   pmet_HMR_6630 [cytosol] + 0.15432 prot_Q8TC12 [extracellular] → H+ [cytosol] + NADPH [cytosol] + retinal [cytosol]
   Genes: RDH11

69. (reversible)
   PE-LD pool + retinal → APE + H+ + H2O  (cytosol)

70. HMR_6690
   APE + H+ + H2O → PE-LD pool + retinal  (cytosol)

71. (reversible)
   APE + H+ + retinal → A2PE-H2 + H2O  (cytosol)

72. HMR_6691
   A2PE-H2 + H2O → APE + H+ + retinal  (cytosol)

73. (reversible)
   retinal → 9-cis-retinal  (cytosol)

74. HMR_8702
   9-cis-retinal → retinal  (cytosol)

75. (reversible)
   retinal → 13-cis-retinal  (cytosol)

76. HMR 6672
   13-cis-retinal → retinal  (cytosol)

77. (No1)
   H2O [cytosol] + NAD+ [cytosol] + retinal [cytosol] + 1.3959e-06 prot_P00352 [extracellular] → 2 H+ [cytosol] + NADH [cytosol] + retinoate [cytosol]
   Genes: ALDH1A1

78. (reversible)
   retinoate → 9-cis-retinoate  (cytosol)

79. HMR_6659
   9-cis-retinoate → retinoate  (cytosol)

80. (arm)
   H+ + NADPH + O2 + retinoate → pmet_HMR_6657  (cytosol)
   Genes: CYP2E1 or CYP1B1 or CYP1A1 or CYP2U1 or CYP2S1

81. (No1)
   1.177e-05 prot_P05181 [extracellular] + pmet_HMR_6657 [cytosol] → 18-hydroxy-all-trans-retinoate [cytosol] + H2O [cytosol] + NADP+ [cytosol]
   Genes: CYP2E1

82. (No2)
   2.1786e-05 prot_Q16678 [extracellular] + pmet_HMR_6657 [cytosol] → 18-hydroxy-all-trans-retinoate [cytosol] + H2O [cytosol] + NADP+ [cytosol]
   Genes: CYP1B1

83. (No3)
   2.1786e-05 prot_P04798 [extracellular] + pmet_HMR_6657 [cytosol] → 18-hydroxy-all-trans-retinoate [cytosol] + H2O [cytosol] + NADP+ [cytosol]
   Genes: CYP1A1

84. (No4)
   2.1786e-05 prot_Q7Z449 [extracellular] + pmet_HMR_6657 [cytosol] → 18-hydroxy-all-trans-retinoate [cytosol] + H2O [cytosol] + NADP+ [cytosol]
   Genes: CYP2U1

85. (No5)
   2.1786e-05 prot_Q96SQ9 [extracellular] + pmet_HMR_6657 [cytosol] → 18-hydroxy-all-trans-retinoate [cytosol] + H2O [cytosol] + NADP+ [cytosol]
   Genes: CYP2S1

86. (No1)
   H+ [cytosol] + NADPH [cytosol] + O2 [cytosol] + retinoate [cytosol] + 1.177e-05 prot_O43174 [extracellular] → 4-hydroxy-all-trans-retinoate [cytosol] + H2O [cytosol] + NADP+ [cytosol]
   Genes: CYP26A1

87. (No1)
   4-hydroxy-all-trans-retinoate [cytosol] + NADPH [cytosol] + O2 [cytosol] + 1.177e-05 prot_Q9NR63 [extracellular] → 4-oxo-all-trans-retinoate [cytosol] + H+ [cytosol] + H2O [cytosol] + NADP+ [cytosol]
   Genes: CYP26B1

88. (reversible) (No1)
   retinoate [cytosol] + 2.8935e-08 prot_P09488 [extracellular] → 13-cis-retinoate [cytosol]
   Genes: GSTM1

89. (No1)
   13-cis-retinoate [cytosol] + 2.8935e-08 prot_P09488 [extracellular] → retinoate [cytosol]
   Genes: GSTM1

90. (No1)
   13-cis-retinoate [cytosol] + H+ [cytosol] + NADPH [cytosol] + O2 [cytosol] + 1.177e-05 prot_Q9NR63 [extracellular] → 5,8-epoxy-13-cis-retinoate [cytosol] + H2O [cytosol] + NADP+ [cytosol]
   Genes: CYP26B1

91. (reversible) (No1)
   13-cis-retinoate [cytosol] + 2 H+ [cytosol] + NADH [cytosol] + 0.0039683 prot_P00352 [extracellular] → 13-cis-retinal [cytosol] + H2O [cytosol] + NAD+ [cytosol]
   Genes: ALDH1A1

92. (No1)
   13-cis-retinal [cytosol] + H2O [cytosol] + NAD+ [cytosol] + 8.4175e-05 prot_P00352 [extracellular] → 13-cis-retinoate [cytosol] + 2 H+ [cytosol] + NADH [cytosol]
   Genes: ALDH1A1

93. (No1)
   13-cis-retinal [cytosol] + H+ [cytosol] + NADPH [cytosol] + O2 [cytosol] + 1.177e-05 prot_O43174 [extracellular] → 4-OH-13-cis-retinal [cytosol] + H2O [cytosol] + NADP+ [cytosol]
   Genes: CYP26A1

94. (No1)
   13-cis-retinal [cytosol] + H+ [cytosol] + NADH [cytosol] + 2.2401e-09 prot_Q92781 [extracellular] → 13-cis-retinol [cytosol] + NAD+ [cytosol]
   Genes: RDH5

95. (reversible) (No1)
   13-cis-retinol [cytosol] + NAD+ [cytosol] + 2.2401e-09 prot_Q92781 [extracellular] → 13-cis-retinal [cytosol] + H+ [cytosol] + NADH [cytosol]
   Genes: RDH5

96. (No1)
   9-cis-retinoate [cytosol] + NADPH [cytosol] + O2 [cytosol] + 1.177e-05 prot_Q9NR63 [extracellular] → 4-oxo-9-cis-retinoate [cytosol] + H+ [cytosol] + H2O [cytosol] + NADP+ [cytosol]
   Genes: CYP26B1

97. (No1)
   4-oxo-9-cis-retinoate [cytosol] + UDP-glucuronate [cytosol] + 1.9399e-07 prot_P19224 [extracellular] → 4-oxo-9-cis-retinoyl-beta-glucuronide [cytosol] + UDP [cytosol]
   Genes: UGT1A6

98. (reversible) (No1)
   4-oxo-9-cis-retinoyl-beta-glucuronide [cytosol] + UDP [cytosol] + 1.9399e-07 prot_P19224 [extracellular] → 4-oxo-9-cis-retinoate [cytosol] + UDP-glucuronate [cytosol]
   Genes: UGT1A6

99. (arm)
   9-cis-retinal + H+ + NADH → pmet_HMR_6644  (cytosol)
   Genes: RDH5 or DHRS4 or SDR16C5 or DHRS4L2 or RBP3

100. (No1)
   2.2401e-09 prot_Q92781 [extracellular] + pmet_HMR_6644 [cytosol] → 9-cis-retinol [cytosol] + NAD+ [cytosol]
   Genes: RDH5

101. (reversible) (arm)
   9-cis-retinol + NAD+ → pmet_HMR_6644_REV  (cytosol)
   Genes: RDH5 or DHRS4 or SDR16C5 or DHRS4L2 or RBP3

102. (reversible) (No1)
   2.2401e-09 prot_Q92781 [extracellular] + pmet_HMR_6644_REV [cytosol] → 9-cis-retinal [cytosol] + H+ [cytosol] + NADH [cytosol]
   Genes: RDH5

103. (reversible) (No2)
   1.1292e-06 prot_Q9BTZ2 [extracellular] + pmet_HMR_6644_REV [cytosol] → 9-cis-retinal [cytosol] + H+ [cytosol] + NADH [cytosol]
   Genes: DHRS4

104. (reversible) (No3)
   0.013889 prot_Q8N3Y7 [extracellular] + pmet_HMR_6644_REV [cytosol] → 9-cis-retinal [cytosol] + H+ [cytosol] + NADH [cytosol]
   Genes: SDR16C5

105. (reversible) (No4)
   1.5288e-07 prot_Q6PKH6 [extracellular] + pmet_HMR_6644_REV [cytosol] → 9-cis-retinal [cytosol] + H+ [cytosol] + NADH [cytosol]
   Genes: DHRS4L2

106. (reversible) (No5)
   1.1292e-06 prot_P10745 [extracellular] + pmet_HMR_6644_REV [cytosol] → 9-cis-retinal [cytosol] + H+ [cytosol] + NADH [cytosol]
   Genes: RBP3

107. (No2)
   0.0039683 prot_Q9BTZ2 [extracellular] + pmet_HMR_6644 [cytosol] → 9-cis-retinol [cytosol] + NAD+ [cytosol]
   Genes: DHRS4

108. (No3)
   0.013889 prot_Q8N3Y7 [extracellular] + pmet_HMR_6644 [cytosol] → 9-cis-retinol [cytosol] + NAD+ [cytosol]
   Genes: SDR16C5

109. (No4)
   5.4466e-07 prot_Q6PKH6 [extracellular] + pmet_HMR_6644 [cytosol] → 9-cis-retinol [cytosol] + NAD+ [cytosol]
   Genes: DHRS4L2

110. (No5)
   0.0039683 prot_P10745 [extracellular] + pmet_HMR_6644 [cytosol] → 9-cis-retinol [cytosol] + NAD+ [cytosol]
   Genes: RBP3

111. HMR_6692
   A2PE-H2 + FAD → A2PE + FADH2  (cytosol)

112. HMR_6693
   A2PE + H2O → N-retinylidene-N-retinylethanolamine + phosphatidate-LD-PE pool  (cytosol)

113. (reversible)
   N-retinylidene-N-retinylethanolamine + phosphatidate-LD-PE pool → A2PE + H2O  (cytosol)

114. (reversible)
   A2PE + FADH2 → A2PE-H2 + FAD  (cytosol)

115. (No2)
   0.15432 prot_Q8IZV5 [extracellular] + pmet_HMR_6630 [cytosol] → H+ [cytosol] + NADPH [cytosol] + retinal [cytosol]
   Genes: RDH10

116. (No3)
   pmet_HMR_6630 [cytosol] + 0.15432 prot_O75911 [extracellular] → H+ [cytosol] + NADPH [cytosol] + retinal [cytosol]
   Genes: DHRS3

117. (arm)
   NAD+ + retinol → pmet_HMR_6631  (cytosol)
   Genes: RDH5 or SDR16C5 or ADH5

118. (No1)
   pmet_HMR_6631 [cytosol] + 2.2401e-09 prot_Q92781 [extracellular] → H+ [cytosol] + NADH [cytosol] + retinal [cytosol]
   Genes: RDH5

119. (No2)
   0.013889 prot_Q8N3Y7 [extracellular] + pmet_HMR_6631 [cytosol] → H+ [cytosol] + NADH [cytosol] + retinal [cytosol]
   Genes: SDR16C5

120. (No3)
   1.5288e-07 prot_P11766 [extracellular] + pmet_HMR_6631 [cytosol] → H+ [cytosol] + NADH [cytosol] + retinal [cytosol]
   Genes: ADH5

121. (No1)
   NADPH [cytosol] + O2 [cytosol] + retinol [cytosol] + 1.177e-05 prot_O43174 [extracellular] → 4-oxoretinol [cytosol] + H+ [cytosol] + H2O [cytosol] + NADP+ [cytosol]
   Genes: CYP26A1

122. (arm)
   PC-LD pool + retinol → pmet_HMR_6635  (cytosol)
   Genes: DGAT2 or DGAT1

123. (No1)
   0.031746 prot_Q96PD7 [extracellular] + pmet_HMR_6635 [cytosol] → 1-lysolecithin pool [cytosol] + retinyl-ester [cytosol]
   Genes: DGAT2

124. (arm)
   H2O + retinyl-ester → pmet_HMR_6636  (cytosol)
   Genes: PNPLA4 or LIPE or PNPLA3 or LIPG or DAGLA or DAGLB or CES2 or PNPLA2 or PNLIPRP2

125. (No1)
   3.1095e-08 prot_P41247 [extracellular] + pmet_HMR_6636 [cytosol] → fatty acid-retinol pool [cytosol] + retinol [cytosol]
   Genes: PNPLA4

126. (No1)
   H+ [cytosol] + NADPH [cytosol] + O2 [cytosol] + retinol [cytosol] + 1.177e-05 prot_Q9NR63 [extracellular] → 4-hydroxyvitamin A1 [cytosol] + H2O [cytosol] + NADP+ [cytosol]
   Genes: CYP26B1

127. (No2)
   3.4722e-07 prot_Q05469 [extracellular] + pmet_HMR_6636 [cytosol] → fatty acid-retinol pool [cytosol] + retinol [cytosol]
   Genes: LIPE

128. (No3)
   3.1095e-08 prot_Q9NST1 [extracellular] + pmet_HMR_6636 [cytosol] → fatty acid-retinol pool [cytosol] + retinol [cytosol]
   Genes: PNPLA3

129. (No4)
   3.1095e-08 prot_Q9Y5X9 [extracellular] + pmet_HMR_6636 [cytosol] → fatty acid-retinol pool [cytosol] + retinol [cytosol]
   Genes: LIPG

130. (No5)
   4.2735e-08 prot_Q9Y4D2 [extracellular] + pmet_HMR_6636 [cytosol] → fatty acid-retinol pool [cytosol] + retinol [cytosol]
   Genes: DAGLA

131. (No6)
   4.2735e-08 prot_Q8NCG7 [extracellular] + pmet_HMR_6636 [cytosol] → fatty acid-retinol pool [cytosol] + retinol [cytosol]
   Genes: DAGLB

132. (No7)
   4.2669e-07 prot_O00748 [extracellular] + pmet_HMR_6636 [cytosol] → fatty acid-retinol pool [cytosol] + retinol [cytosol]
   Genes: CES2

133. (No8)
   3.1095e-08 prot_Q96AD5 [extracellular] + pmet_HMR_6636 [cytosol] → fatty acid-retinol pool [cytosol] + retinol [cytosol]
   Genes: PNPLA2

134. (No9)
   3.1095e-08 prot_P54317 [extracellular] + pmet_HMR_6636 [cytosol] → fatty acid-retinol pool [cytosol] + retinol [cytosol]
   Genes: PNLIPRP2

135. (No2)
   0.031746 prot_O75907 [extracellular] + pmet_HMR_6635 [cytosol] → 1-lysolecithin pool [cytosol] + retinyl-ester [cytosol]
   Genes: DGAT1

136. (No2)
   0.00021044 prot_Q9BTZ2 [extracellular] + pmet_HMR_6638 [cytosol] → 11-cis-retinol [cytosol] + NAD+ [cytosol]
   Genes: DHRS4

137. (No3)
   0.013889 prot_Q8N3Y7 [extracellular] + pmet_HMR_6638 [cytosol] → 11-cis-retinol [cytosol] + NAD+ [cytosol]
   Genes: SDR16C5

138. (No4)
   pmet_HMR_6638 [cytosol] + 5.4466e-07 prot_Q6PKH6 [extracellular] → 11-cis-retinol [cytosol] + NAD+ [cytosol]
   Genes: DHRS4L2

139. (No5)
   pmet_HMR_6638 [cytosol] + 0.00021044 prot_P10745 [extracellular] → 11-cis-retinol [cytosol] + NAD+ [cytosol]
   Genes: RBP3

Subsystem: Retinol metabolism